Path2Models BMID000000140948: D-Glutamine and D-glutamate metabolism
Organism: Bifidobacterium longum (strain DJO10A)
6 reactions and 19 genes.
The model assigns no subsystems; reactions are grouped by the KEGG pathway of their KEGG reaction, so a group may be only a fragment of its pathway. Arrows are two-way because the pipeline did not curate directions.

- H(+) + ADP + phosphate + UDP-N-acetylmuramoyl-L-alanyl-D-glutamate(4-) <-> UDP-N-acetylmuramoyl-L-alaninate(3-) + ATP + D-glutamate in the intracellular. UDP-N-acetylmuramoyl-L-alanine:D-glutamate ligase(ADP-forming) (EC 6.3.2.9), encoded by BLD_0179 or MetaCyc_GJB4_186_MONOMER.
- L-glutamate <-> D-glutamate in the intracellular. glutamate racemase (EC 5.1.1.3), encoded by BLD_0104 or MetaCyc_GJB4_104_MONOMER.
- H(+) + UDP-N-acetylmuramoyl-L-alaninate(3-) + ADP + phosphate <-> ATP + L-alanine zwitterion + UDP-N-acetyl-alpha-D-muramate in the intracellular. UDP-N-acetylmuramate:L-alanine ligase (ADP-forming) (EC 6.3.2.8), encoded by BLD_0182 or MetaCyc_GJB4_189_MONOMER.
- H2O + L-glutamine zwitterion <-> NH4(+) + L-glutamate in the intracellular. L-Glutamine amidohydrolase (EC 1.4.1.13, 1.4.7.1, 3.5.1.2, 3.5.1.38, 4.3.3.6, 6.3.5.4, 6.3.5.5), encoded by BLD_0159 or BLD_0828 or MetaCyc_GJB4_84_MONOMER or MetaCyc_GJB4_85_MONOMER or MetaCyc_GJB4_585_MONOMER or MetaCyc_GJB4_586_MONOMER or MetaCyc_GJB4_933_MONOMER or MetaCyc_GJB4_1395_MONOMER.
- H2O + NADP(+) + L-glutamate <-> H(+) + NH4(+) + 2-oxoglutarate + NADPH in the intracellular. L-Glutamate:NADP+ oxidoreductase (deaminating) (EC 1.4.1.13, 1.4.1.2, 1.4.1.3, 1.4.1.4), encoded by BLD_1427 or BLD_0522 or BLD_0566 or BLD_0567 or MetaCyc_GJB4_1475_MONOMER or MetaCyc_GJB4_585_MONOMER or MetaCyc_GJB4_586_MONOMER or MetaCyc_GJB4_1395_MONOMER.
- H2O + NAD(+) + L-glutamate <-> H(+) + NADH(2-) + NH4(+) + 2-oxoglutarate in the intracellular. L-glutamate:NAD+ oxidoreductase (deaminating) (EC 1.4.1.2, 1.4.1.3, 1.4.1.4), encoded by BLD_1427 or BLD_0522 or BLD_0566 or BLD_0567.

Genes: BLD_1427, BLD_0522, BLD_0566, BLD_0567, MetaCyc_GJB4_1475_MONOMER, MetaCyc_GJB4_585_MONOMER, MetaCyc_GJB4_586_MONOMER, MetaCyc_GJB4_1395_MONOMER, BLD_0182, MetaCyc_GJB4_189_MONOMER, BLD_0179, MetaCyc_GJB4_186_MONOMER, BLD_0104, MetaCyc_GJB4_104_MONOMER, BLD_0159, BLD_0828, MetaCyc_GJB4_84_MONOMER, MetaCyc_GJB4_85_MONOMER, MetaCyc_GJB4_933_MONOMER